Vitamin B6 metabolism in Staphylococcus aureus subsp aureus NBRC 100910
Subsystem of AGORA2 Staphylococcus aureus subsp aureus NBRC 100910, a genome-scale metabolic model of Staphylococcus aureus subsp aureus NBRC 100910, version 2.01. It holds 3 reactions and 4 genes.

1. 4-Hydroxy-L-threonine synthase, EC 4.2.3.1
   H2O + O-Phospho-4-hydroxy-L-threonine => 4-Hydroxy-L-threonine + phosphate  (cytosol)
   Genes: SAUA01S_RS01920

2. Erythrose 4-phosphate dehydrogenase, EC 1.2.1.72
   D-Erythrose 4-phosphate + H2O + NAD+ <=> 4-Phospho-D-erythronate + 2 H+ + NADH  (cytosol)
   Genes: SAUA01S_RS04760

3. Pyridoxine biosynthesis glutamine amidotransferase, EC 2.4.2.-
   Glyceraldehyde 3-phosphate + L-glutamine + D-ribulose 5-phosphate(2-) => L-glutamate + 3 H2O + H+ + phosphate + Pyridoxal 5-phosphate  (cytosol)
   Genes: SAUA01S_RS13065 or SAUA01S_RS13070

Genes: SAUA01S_RS01920, SAUA01S_RS04760, SAUA01S_RS13065, SAUA01S_RS13070